Nitrotoluene degradation - Thermofilum adornatum 1910b
KEGG pathway thb00633
Organism: Thermofilum adornatum 1910b (Prokaryotes > Archaea > Thermoproteota > Thermofilum)
Projected from a reference pathway through KEGG orthologs, so not all of it need apply to this organism.
Class: Metabolism > Xenobiotics biodegradation and metabolism

Reactions:
- 2,4-Diamino-6-nitrotoluene <=> 2,4-Diamino-6-hydroxylaminotoluene (R08034, EC 1.12.99.6, 1.2.7.1). Catalysed by pyruvate ferredoxin oxidoreductase alpha subunit: N186_04155, porA (N186_03220); pyruvate ferredoxin oxidoreductase beta subunit: N186_03225, N186_04160; pyruvate ferredoxin oxidoreductase delta subunit: porD (N186_03215), N186_04150; pyruvate ferredoxin oxidoreductase gamma subunit: N186_03210, N186_04145; hydrogenase large subunit: N186_04330; hydrogenase small subunit: N186_04325.
